162156.0 (lanl/friendlyNets): Glyoxylate and dicarboxylate metabolism
Organism: uncultured Bacteroides sp.
7 reactions and 8 genes.
The model file names no subsystems; reactions are grouped by the subsystem or pathway that their identifiers have in BiGG, VMH, KEGG or MetaCyc, so a group may be only a fragment of its pathway.

1. (R,R)-tartrate hydro-lyase (oxaloacetate-forming) (rxn00245_c0), EC 4.2.1.32
   Tartrate → H2O + Oxaloacetate  (cytosol)
   Genes: SCI67768.1 or SCI67720.1

2. hydrogen-peroxide:hydrogen-peroxide oxidoreductase (rxn00006_c0), EC 1.11.1.21, 1.11.1.6
   2 H2O + O2 → 2 H2O2  (cytosol)
   Genes: SCI65033.1

3. 4-hydroxy-2-oxoglutarate glyoxylate-lyase (pyruvate-forming) (rxn00328_c0), EC 4.1.3.16, 4.1.3.42
   4-Hydroxy-2-oxoglutarate ⇌ Pyruvate + Glyoxalate  (cytosol)
   Genes: SCJ99324.1 and SCJ99324.1

4. Glycolate:NADP+ oxidoreductase (rxn00324_c0), EC 1.1.1.26, 1.1.1.79
   Glycolate + NADP ⇌ Glyoxalate + NADPH + H+  (cytosol)
   Genes: SCJ03828.1 or SCJ03828.1

5. Glycolate:NAD+ oxidoreductase (rxn00512_c0), EC 1.1.1.26, 1.1.1.29, 1.1.99.14
   NAD + Glycolate ⇌ NADH + Glyoxalate + H+  (cytosol)
   Genes: SCJ03828.1

6. 10-Formyltetrahydrofolate amidohydrolase (rxn00691_c0), EC 3.5.1.10
   H2O + 10-Formyltetrahydrofolate → Formate + H+ + Tetrahydrofolate  (cytosol)
   Genes: SCJ68713.1

7. 2-Phosphoglycolate phosphohydrolase (rxn00980_c0), EC 3.1.3.18
   2-Phosphoglycolate + H2O → Phosphate + Glycolate  (cytosol)
   Genes: SCJ62612.1 or SCJ43923.1